AGORA2 Staphylococcus saprophyticus subsp saprophyticus ATCC 15305: Glyoxylate and dicarboxylate metabolism
Organism: Staphylococcus saprophyticus subsp saprophyticus ATCC 15305
7 reactions and 10 genes.

1. Formate Dehydrogenase (FDH), EC 1.2.1.2
   Formate + Nicotinamide adenine dinucleotide → Carbon dioxide + Nicotinamide adenine dinucleotide - reduced  (cytosol)
   Genes: g.966.peg.2212 or g.966.peg.1097 or g.966.peg.2161

2. Glycoaldehyde:CO2 ligase (GCALDL), EC 4.1.1.40
   Carbon dioxide + glycolaldehyde → proton + 3-hydroxypyruvate  (cytosol)
   Genes: g.966.peg.1281

3. glu-L[c]:ferredoxin oxidoreductase (transaminating) (GLFRDO), EC 1.4.7.1
   Oxidized ferredoxin + 2 L-glutamate ⇌ 2-Oxoglutarate + Reduced ferredoxin + L-glutamine  (cytosol)
   Genes: 342451.11.444_5.peg

4. Glyoxylate Oxidase (GLXO1)
   glyoxylate + Water + Nicotinamide adenine dinucleotide → 2 proton + Nicotinamide adenine dinucleotide - reduced + oxalate(2-)  (cytosol)
   Genes: g.966.peg.2478 or g.966.peg.2232

5. Glycolate dehydrogenase (NAD) (GLYCLTDx), EC 1.1.1.26
   glyoxylate + proton + Nicotinamide adenine dinucleotide - reduced → glycolate + Nicotinamide adenine dinucleotide  (cytosol)
   Genes: ((g.966.peg.2207 or g.966.peg.277) and (g.966.peg.277 or g.966.peg.2207)) or (g.966.peg.277 or g.966.peg.2207)

6. Glycolate Dehydrogenase (NADP) (GLYCLTDy), EC 1.1.1.79
   glyoxylate + proton + Nicotinamide adenine dinucleotide phosphate - reduced → glycolate + Nicotinamide adenine dinucleotide phosphate  (cytosol)
   Genes: (g.966.peg.2207 or g.966.peg.277) and (g.966.peg.277 or g.966.peg.2207)

7. Phosphoglycolate Phosphatase (PGLYCP), EC 3.1.3.18
   2-phosphonatoglycolate(3-) + Water → glycolate + hydrogenphosphate  (cytosol)
   Genes: g.966.peg.2173

Genes: g.966.peg.2212, g.966.peg.1097, g.966.peg.2161, g.966.peg.1281, 342451.11.444_5.peg, g.966.peg.2478, g.966.peg.2232, g.966.peg.2207, g.966.peg.277, g.966.peg.2173